# Pentose and glucuronate interconversions - Halomonas sp. A3H3
KEGG pathway haah00040
Organism: Halomonas sp. A3H3 (Prokaryotes > Bacteria > other Gammaproteobacteria > Halomonas)
Genes are placed on KEGG's reference pathway by orthology. The organism may not use every step.
Only part of this genome's gene assignments is listed here.
Class: Metabolism > Carbohydrate metabolism

[Glucuronate degradation, glucuronate => pyruvate + glyceraldehyde-3P (module M00061, partly present)]
(1) D-Glucuronate <=> D-Fructuronate (R01482, EC 5.3.1.12). Catalysed by glucuronate isomerase: uxaC (HALA3H3_50037), uxaC (HALA3H3_960064).
(2) D-Fructuronate <=> D-Mannonate. D-Mannonate + NAD+ <=> D-Fructuronate + NADH + H+ (R02454, EC 1.1.1.57). Catalysed by fructuronate reductase: yeiQ (HALA3H3_960058).
(3) D-Mannonate <=> 2-Dehydro-3-deoxy-D-gluconate. D-Mannonate <=> 2-Dehydro-3-deoxy-D-gluconate + H2O (R05606, EC 4.2.1.8). Catalysed by mannonate dehydratase: rspA (HALA3H3_960063).
(4) 2-Dehydro-3-deoxy-D-gluconate <=> 2-Dehydro-3-deoxy-6-phospho-D-gluconate. Reaction R01541.
(5) 2-Dehydro-3-deoxy-6-phospho-D-gluconate <=> Pyruvate + D-Glyceraldehyde 3-phosphate. 2-Dehydro-3-deoxy-6-phospho-D-gluconate <=> D-Glyceraldehyde 3-phosphate + Pyruvate (R05605, EC 4.1.2.14). Catalysed by 2-dehydro-3-deoxyphosphogluconate aldolase / (4S)-4-hydroxy-2-oxoglutarate aldolase: eda (HALA3H3_800101).

[Further reactions]
- D-Xylulose <=> D-Xylulose 5-phosphate. ATP + D-Xylulose <=> ADP + D-Xylulose 5-phosphate (R01639, EC 2.7.1.17). Catalysed by xylulokinase: xylB (HALA3H3_30136).
- D-Glucose 1-phosphate => UDP-glucose. UTP + D-Glucose 1-phosphate <=> Diphosphate + UDP-glucose (R00289, EC 2.7.7.9). Catalysed by UTP--glucose-1-phosphate uridylyltransferase: galF (HALA3H3_880099).
- D-Galacturonate <=> D-Tagaturonate (R01983, EC 5.3.1.12). Catalysed by glucuronate isomerase: uxaC.
- 3-Dehydro-L-gulonate <=> (4R,5S)-4,5,6-Trihydroxy-2,3-dioxohexanoate. 3-Dehydro-L-gulonate + NAD+ <=> (4R,5S)-4,5,6-Trihydroxy-2,3-dioxohexanoate + NADH + H+ (R02637, EC 1.1.1.130). Catalysed by 3-dehydro-L-gulonate 2-dehydrogenase: dlgD (HALA3H3_50019).
- 3-Dehydro-L-gulonate <=> (4R,5S)-4,5,6-Trihydroxy-2,3-dioxohexanoate. 3-Dehydro-L-gulonate + NADP+ <=> (4R,5S)-4,5,6-Trihydroxy-2,3-dioxohexanoate + NADPH + H+ (R02639, EC 1.1.1.130). Catalysed by 3-dehydro-L-gulonate 2-dehydrogenase: dlgD.
- D-Xylonate <=> 2-Dehydro-3-deoxy-D-xylonate. D-Xylonate <=> 2-Dehydro-3-deoxy-D-xylonate + H2O (R02429, EC 4.2.1.82). Catalysed by xylonate dehydratase: araC (HALA3H3_510108).
- 2,5-Dioxopentanoate => 2-Oxoglutarate. 2,5-Dioxopentanoate + NADP+ + H2O <=> 2-Oxoglutarate + NADPH + H+ (R00264, EC 1.2.1.26). Catalysed by 2,5-dioxopentanoate dehydrogenase: aldH (HALA3H3_220042).
- 2-Dehydro-3-deoxy-D-gluconate <=> (4S)-4,6-Dihydroxy-2,5-dioxohexanoate. 2-Dehydro-3-deoxy-D-gluconate + NAD+ <=> (4S)-4,6-Dihydroxy-2,5-dioxohexanoate + NADH + H+ (R01542, EC 1.1.1.127). Catalysed by 2-dehydro-3-deoxy-D-gluconate 5-dehydrogenase: ygcW (HALA3H3_960051).
- D-Ribulose 5-phosphate <=> D-Xylulose 5-phosphate (R01529, EC 5.1.3.1). Catalysed by ribulose-phosphate 3-epimerase: rpe (HALA3H3_780056).
- D-Ribulose <=> D-Ribulose 5-phosphate. ATP + D-Ribulose <=> ADP + D-Ribulose 5-phosphate (R01526, EC 2.7.1.47). Catalysed by D-ribulokinase: FGGY (HALA3H3_360097).
- Ribitol <=> D-Ribulose. Ribitol + NAD+ <=> D-Ribulose + NADH + H+ (R01895, EC 1.1.1.56). Catalysed by ribitol 2-dehydrogenase: rbtD (HALA3H3_880025).
